Nucleotide metabolism in Homo sapiens
Subsystem of model_modified (SysBioChalmers/EnzymeConstrained_humanModels), a genome-scale metabolic model of Homo sapiens. It holds 112 reactions and 135 genes.

1. HMR_3965, EC 3.6.1.23
   dUDP + H2O => dUMP + H+ + Pi  (cytosol)
   Genes: DUT

2. HMR_3968, EC 2.7.4.9
   ADP + dUDP <=> ATP + dUMP  (cytosol)
   Genes: DTYMK

3. Nucleoside-Triphosphate Diphosphatase, EC 3.6.1.19
   ATP + H2O => AMP + H+ + PPi  (mitochondria)
   Genes: ITPA

4. HMR_3967, EC 2.7.4.14
   CDP + GDP <=> CMP + GTP  (cytosol)
   Genes: CMPK1

5. HMR_3999, EC 3.6.1.5
   ADP + H2O => AMP + H+ + Pi  (extracellular)
   Genes: ENTPD1
   Evidence: PMID 11278936

6. HMR_4024, EC 2.7.4.14, 2.7.4.25
   ADP + CDP <=> ATP + CMP  (cytosol)
   Genes: CMPK1
   Evidence: PMID 10462544, 11912132, 132087, 7581800, 8867780

7. HMR_4026, EC 2.7.4.14
   ADP + CDP <=> ATP + CMP  (mitochondria)
   Genes: CMPK2
   Evidence: PMID 10462544, 11912132, 132087, 7581800, 8867780

8. HMR_4054, EC 2.7.1.21
   ATP + thymidine => ADP + dTMP + H+  (cytosol)
   Genes: TK1
   Evidence: PMID 1063125, 14519855, 3457791

9. HMR_4061, EC 3.6.1.39, 3.6.1.5
   H2O + UTP => H+ + Pi + UDP  (extracellular)
   Genes: ENTPD1
   Evidence: PMID 15652174, 16752921, 17095758

10. HMR_4083
   adenosine + ATP => ADP + AMP + H+  (mitochondria)
   Genes: ADK or DCK

11. HMR_4136, EC 3.6.5.1, 3.6.5.2, 3.6.5.3, 3.6.5.4, 3.6.5.5, 3.6.5.6
   GTP + H2O => GDP + H+ + Pi  (extracellular)
   Genes: DNM2 or DNM1L or EEF1A2 or DNM1 or ENTPD1 or EFL1 or EEF1A1 or GFM2 or EEF2 or GFM1 or CANT1 or TUFM or ENTPD5 or ENTPD4 or ENTPD6
   Evidence: PMID 15652174, 16752921, 17095758

12. HMR_4180, EC 2.7.1.48
   ATP + cytidine => ADP + CMP + H+  (cytosol)
   Genes: UCK1 or UCK2 or UCKL1
   Evidence: PMID 132087, 64250

13. HMR_4185, EC 2.7.7.4
   ATP + H+ + sulfate => adenylyl sulfate + PPi  (cytosol)
   Genes: PAPSS1 or PAPSS2
   Evidence: PMID 10679223

14. HMR_4186, EC 2.7.1.25
   adenylyl sulfate + ATP => ADP + H+ + PAPS  (cytosol)
   Genes: PAPSS1 or PAPSS2
   Evidence: PMID 10679223, 11931637

15. HMR_4342, EC 3.6.1.5, 3.6.1.6
   H2O + IDP => H+ + IMP + Pi  (extracellular)
   Genes: ENTPD1 or CANT1 or ENTPD5 or ENTPD4 or ENTPD6
   Evidence: PMID 15652174, 16752921, 17095758

16. HMR_4483, EC 2.7.1.21
   ATP + thymidine => ADP + dTMP + H+  (mitochondria)
   Genes: TK2
   Evidence: PMID 1063125, 14519855, 3457791

17. HMR_4516, EC 3.6.1.12
   dCDP + H2O => dCMP + H+ + Pi  (cytosol)
   Genes: DCTPP1
   Evidence: PMID 6121703

18. HMR_4507, EC 3.5.4.12
   dCMP + H2O => dUMP + NH3  (cytosol)
   Genes: DCTD
   Evidence: PMID 8448179

19. HMR_8450, EC 2.7.4.14
   dCDP + dGDP <=> dCMP + dGTP  (cytosol)
   Genes: CMPK1

20. HMR_8452, EC 2.7.4.14
   2 dCDP <=> dCMP + dCTP  (cytosol)
   Genes: CMPK1

21. HMR_8454, EC 2.7.4.14
   dADP + dCDP <=> dATP + dCMP  (cytosol)
   Genes: CMPK1

22. HMR_7160, EC 2.7.7.7
   0.3 dATP + 0.2 dCTP + 0.2 dGTP + 0.3 dTTP => DNA + PPi  (cytosol)
   Genes: (POLE4 and POLE3) or (POLD1 and POLD3 and POLD2 and POLD4) or (POLA2 and POLA1) or (POLA2 and POLD1 and POLD3 and POLE2 and POLA1 and POLD2 and POLE4 and POLE3 and POLD4 and POLE) or REV3L or POLQ or POLB or POLI or RFC5 or TENT4A or POLK or POLM or MYBBP1A or POLG or POLL or POLH or POLG2

23. HMR_7163, EC 3.1.11.2
   DNA + H2O => 0.3 dAMP + 0.2 dCMP + 0.2 dGMP + 0.3 dTMP  (cytosol)
   Genes: (RAD1 and RAD9A) or ENSG00000164053 or TREX1

24. HMR_7802, EC 2.7.4.3
   2 dADP <=> dAMP + dATP  (cytosol)
   Genes: AK5

25. HMR_7869, EC 2.7.4.14
   dADP + UDP <=> dATP + UMP  (cytosol)
   Genes: CMPK1

26. HMR_8469, EC 2.7.4.14
   CDP + dADP <=> CMP + dATP  (cytosol)
   Genes: CMPK1

27. HMR_7863, EC 2.7.4.14
   CDP + UDP <=> CTP + UMP  (cytosol)
   Genes: CMPK1

28. HMR_7161, EC 2.7.7.6, 2.7.7.19, 2.7.7.52
   0.18 ATP + 0.3 CTP + 0.34 GTP + 0.18 UTP => PPi + RNA  (cytosol)
   Genes: (POLR3G or POLR3GL) and (PAPOLA or PAPOLG or TENT2) and (TUT7 or TUT4 or TUT1) and (ENSG00000181222 or ENSG00000284832) and (POLR3E or ENSG00000284282) and (POLR1H or ENSG00000206502 or ENSG00000224859 or ENSG00000233795 or ENSG00000235176 or ENSG00000235443 or ENSG00000236808 or ENSG00000236949) and POLR2J and POLR3B and POLR2B and POLR1A and POLR2E and POLRMT and POLR2F and POLR3H and POLR2C and POLR2I and MTPAP and POLR1B and POLR3F and POLR1E and POLR2D and POLR2K and POLR3A and POLR3K and POLR2H and POLR2G and POLR3D and POLR1C and POLR2L and POLR3C and ENSG00000186184

29. HMR_7164, EC 3.1.11.2
   H2O + RNA => 0.18 AMP + 0.3 CMP + 0.34 GMP + 0.18 UMP  (cytosol)
   Genes: (RAD1 and RAD9A) or ENSG00000164053 or TREX1

30. HMR_7865, EC 2.7.4.14
   2 UDP <=> UMP + UTP  (cytosol)
   Genes: CMPK1

31. HMR_7867, EC 2.7.4.14
   GDP + UDP <=> GTP + UMP  (cytosol)
   Genes: CMPK1

32. HMR_7871, EC 2.7.4.14
   dCDP + UDP <=> dCTP + UMP  (cytosol)
   Genes: CMPK1

33. HMR_8471, EC 2.7.4.14
   CDP + dCDP <=> CMP + dCTP  (cytosol)
   Genes: CMPK1

34. HMR_7873, EC 2.7.4.14
   dGDP + UDP <=> dGTP + UMP  (cytosol)
   Genes: CMPK1

35. HMR_8448, EC 2.7.4.14
   CDP + dGDP <=> CMP + dGTP  (cytosol)
   Genes: CMPK1

36. HMR_8456, EC 2.7.4.14
   dCDP + UDP <=> dCMP + UTP  (cytosol)
   Genes: CMPK1

37. HMR_8461, EC 2.7.4.3
   dCDP + GDP <=> dCMP + GTP  (cytosol)
   Genes: AK5

38. HMR_8463, EC 2.7.4.14
   CDP + dCDP <=> CTP + dCMP  (cytosol)
   Genes: CMPK1

39. HMR_8465, EC 2.7.4.14
   2 CDP <=> CMP + CTP  (cytosol)
   Genes: CMPK1

40. HMR_8467, EC 2.7.4.14
   CDP + UDP <=> CMP + UTP  (cytosol)
   Genes: CMPK1

41. HMR_4601, EC 2.7.1.113
   ATP + deoxyguanosine => ADP + dGMP + H+  (mitochondria)
   Genes: DGUOK
   Evidence: PMID 15748706

42. HMR_4633, EC 2.7.1.76
   ATP + deoxyadenosine => ADP + dAMP + H+  (cytosol)
   Genes: ADA
   Evidence: PMID 11812127, 202960

43. HMR_4680, EC 2.4.2.3
   2-deoxy-D-ribose-1-phosphate + uracil <=> deoxyuridine + Pi  (cytosol)
   Genes: UPP1
   Evidence: PMID 14038100, 14156740, 6198074, 7838140

44. HMR_4641, EC 2.7.1.21
   ATP + deoxyuridine => ADP + dUMP + H+  (cytosol)
   Genes: TK1
   Evidence: PMID 1063125, 16630572, 3457791

45. HMR_4806, EC 2.1.2.2
   10-formyl-THF + GAR => H+ + N-formyl-GAR + THF  (cytosol)
   Genes: GART
   Evidence: PMID 11381136, 4084560, 9265631

46. HMR_7162, EC 2.7.7.8
   0.18 ADP + 0.3 CDP + 0.34 GDP + 0.18 UDP => Pi + RNA  (cytosol)
   Genes: (POLR3G or POLR3GL) and (PAPOLA or PAPOLG or TENT2) and (TUT7 or TUT4 or TUT1) and (ENSG00000181222 or ENSG00000284832) and (POLR3E or ENSG00000284282) and (POLR1H or ENSG00000206502 or ENSG00000224859 or ENSG00000233795 or ENSG00000235176 or ENSG00000235443 or ENSG00000236808 or ENSG00000236949) and POLR2J and POLR3B and POLR2B and POLR1A and POLR2E and POLRMT and POLR2F and POLR3H and POLR2C and POLR2I and MTPAP and POLR1B and POLR3F and POLR1E and POLR2D and POLR2K and POLR3A and POLR3K and POLR2H and POLR2G and POLR3D and POLR1C and POLR2L and POLR3C and ENSG00000186184

47. HMR_7713, EC 3.1.3.5
   AMP + H2O => adenosine + Pi  (lysosome)
   Genes: NT5C2 or NT5C3A or NT5C or NT5E or NT5C3B or NT5M

48. HMR_7716, EC 3.1.3.5
   H2O + UMP => Pi + uridine  (lysosome)
   Genes: NT5C2 or NT5C3A or NT5C or NT5E or NT5C3B or NT5M

49. HMR_7721, EC 3.1.3.5
   CMP + H2O => cytidine + Pi  (lysosome)
   Genes: NT5C2 or NT5C3A or NT5C or NT5E or NT5C3B or NT5M

50. HMR_7725, EC 3.1.3.-
   dTMP + H2O => Pi + thymidine  (lysosome)
   Genes: NT5C2 or NT5C3A or NT5C or NT5E or NT5C3B or NT5M

51. HMR_7728, EC 3.1.3.5
   GMP + H2O => guanosine + Pi  (lysosome)
   Genes: NT5C2 or NT5C3A or NT5C or NT5E or NT5C3B or NT5M

52. HMR_7800, EC 2.7.4.3
   ADP + GDP <=> AMP + GTP  (cytosol)
   Genes: AK5

53. HMR_7801, EC 2.7.4.10
   ADP + GDP <=> AMP + GTP  (mitochondria)
   Genes: AK3

54. HMR_7866, EC 2.7.4.14
   2 UDP <=> UMP + UTP  (nucleus)
   Genes: CMPK1

55. HMR_7864, EC 2.7.4.14
   CDP + UDP <=> CTP + UMP  (nucleus)
   Genes: CMPK1

56. HMR_7885, EC 2.7.4.6
   ADP + CTP <=> ATP + CDP  (nucleus)
   Genes: NME1-NME2 or NME1 or NME2

57. HMR_8449, EC 2.7.4.14
   CDP + dGDP <=> CMP + dGTP  (nucleus)
   Genes: CMPK1

58. HMR_7874, EC 2.7.4.14
   dGDP + UDP <=> dGTP + UMP  (nucleus)
   Genes: CMPK1

59. HMR_7888, EC 2.7.4.6
   ADP + dGTP <=> ATP + dGDP  (nucleus)
   Genes: NME1-NME2 or NME1 or NME2

60. HMR_8451, EC 2.7.4.14
   dCDP + dGDP <=> dCMP + dGTP  (nucleus)
   Genes: CMPK1

61. HMR_8453, EC 2.7.4.14
   2 dCDP <=> dCMP + dCTP  (nucleus)
   Genes: CMPK1

62. HMR_8455, EC 2.7.4.14
   dADP + dCDP <=> dATP + dCMP  (nucleus)
   Genes: CMPK1

63. HMR_7870, EC 2.7.4.14
   dADP + UDP <=> dATP + UMP  (nucleus)
   Genes: CMPK1

64. HMR_7892, EC 2.7.4.6
   ADP + dATP <=> ATP + dADP  (nucleus)
   Genes: NME1-NME2 or NME1 or NME2

65. HMR_8470, EC 2.7.4.14
   CDP + dADP <=> CMP + dATP  (nucleus)
   Genes: CMPK1

66. HMR_7868, EC 2.7.4.14
   GDP + UDP <=> GTP + UMP  (nucleus)
   Genes: CMPK1

67. HMR_7872, EC 2.7.4.14
   dCDP + UDP <=> dCTP + UMP  (nucleus)
   Genes: CMPK1

68. HMR_7891, EC 2.7.4.6
   ADP + dCTP <=> ATP + dCDP  (nucleus)
   Genes: NME1-NME2 or NME1 or NME2

69. HMR_8457, EC 2.7.4.14
   dCDP + UDP <=> dCMP + UTP  (nucleus)
   Genes: CMPK1

70. HMR_8459, EC 2.7.4.14
   ADP + dCDP <=> ATP + dCMP  (nucleus)
   Genes: CMPK1

71. HMR_8460, EC 2.7.4.14
   CDP + dCDP <=> CTP + dCMP  (nucleus)
   Genes: CMPK1

72. HMR_8466, EC 2.7.4.14
   2 CDP <=> CMP + CTP  (nucleus)
   Genes: CMPK1

73. HMR_8462, EC 2.7.4.14
   dCDP + GDP <=> dCMP + GTP  (nucleus)
   Genes: CMPK1

74. HMR_8478, EC 2.7.1.74
   ADP + dCMP + H+ <=> ATP + deoxycytidine  (nucleus)
   Genes: DCK

75. HMR_8479, EC 2.7.1.74
   dCMP + H+ + UDP <=> deoxycytidine + UTP  (nucleus)
   Genes: DCK

76. HMR_7884, EC 2.7.4.6
   ADP + UTP <=> ATP + UDP  (nucleus)
   Genes: NME1-NME2 or NME1 or NME2

77. HMR_8468, EC 2.7.4.14
   CDP + UDP <=> CMP + UTP  (nucleus)
   Genes: CMPK1

78. HMR_8472, EC 2.7.4.14
   CDP + dCDP <=> CMP + dCTP  (nucleus)
   Genes: CMPK1

79. HMR_7876, EC 2.7.4.14
   ADP + UDP <=> ATP + UMP  (nucleus)
   Genes: CMPK1

80. HMR_8458, EC 2.7.4.14
   ADP + CDP <=> ATP + CMP  (nucleus)
   Genes: CMPK1

81. HMR_8464, EC 2.7.4.14
   CDP + GDP <=> CMP + GTP  (nucleus)
   Genes: CMPK1

82. HMR_7875, EC 2.7.4.14
   ADP + UDP <=> ATP + UMP  (mitochondria)
   Genes: CMPK2

83. HMR_7717
   H2O + UMP => Pi + uridine  (mitochondria)
   Genes: NT5C2 or NT5C3A or NT5C or NT5E or NT5C3B or NT5M

84. HMR_7878, EC 2.7.4.6
   ADP + dITP <=> ATP + dIDP  (cytosol)
   Genes: NME1-NME2 or NME3 or NME7 or NME6 or NME1 or NME2

85. HMR_7879, EC 3.6.1.19
   dITP + H2O => dIMP + H+ + PPi  (cytosol)
   Genes: ITPA

86. HMR_7880, EC 3.1.3.-
   dIMP + H2O => deoxyinosine + Pi  (cytosol)
   Genes: NT5C

87. HMR_7881, EC 2.7.4.6
   ADP + dITP <=> ATP + dIDP  (nucleus)
   Genes: NME1-NME2 or NME1 or NME2

88. HMR_7882, EC 2.7.4.6
   ADP + GTP <=> ATP + GDP  (nucleus)
   Genes: NME1-NME2 or NME1 or NME2

89. HMR_7883, EC 2.7.4.6
   ADP + UTP <=> ATP + UDP  (mitochondria)
   Genes: NME1-NME2 or NME3 or NME7 or AK9 or NME6 or NME1 or NME2

90. HMR_7886, EC 2.7.4.6
   ADP + dTTP <=> ATP + dTDP  (mitochondria)
   Genes: NME1-NME2 or NME3 or NME7 or AK9 or NME6 or NME1 or NME2

91. HMR_7887, EC 2.7.4.6
   ADP + dTTP <=> ATP + dTDP  (nucleus)
   Genes: NME1-NME2 or NME1 or NME2

92. HMR_7889, EC 2.7.4.6
   ADP + dUTP <=> ATP + dUDP  (nucleus)
   Genes: NME1-NME2 or NME1 or NME2

93. HMR_7890, EC 2.7.4.6
   ADP + dCTP <=> ATP + dCDP  (mitochondria)
   Genes: NME1-NME2 or NME3 or NME7 or AK9 or NME6 or NME1 or NME2

94. HMR_7893, EC 2.7.4.6
   ADP + ITP <=> ATP + IDP  (nucleus)
   Genes: NME1-NME2 or NME1 or NME2

95. HMR_8083, EC 3.1.4.35
   cGMP + H2O => GMP + H+  (nucleus)
   Genes: PDE4A or PDE8A or ENSG00000112541 or IL18BP or PDE6D or PDE7A

96. HMR_8085, EC 3.1.4.17
   cGMP + H2O => GMP + H+  (Golgi apparatus)
   Genes: PDE4A or PDE8A or ENSG00000112541 or IL18BP or PDE6D or PDE7A

97. HMR_8087, EC 3.1.4.17
   cAMP + H2O => AMP + H+  (Golgi apparatus)
   Genes: PDE4A or PDE8A or ENSG00000112541 or IL18BP or PDE6D or PDE7A

98. HMR_8443, EC 3.6.1.13
   ADP-glucose + H2O => AMP + glucose-1-phosphate + 2 H+  (cytosol)
   Genes: NUDT5 or ADPRM or NUDT9

99. HMR_8444, EC 3.6.1.13
   ADP-mannose + H2O => AMP + 2 H+ + mannose-1-phosphate  (cytosol)
   Genes: NUDT5 or ADPRM or NUDT9

100. HMR_8473, EC 3.5.4.4
   deoxyadenosine + H2O => deoxyinosine + NH3  (extracellular)
   Genes: ADA

101. HMR_8474, EC 3.6.1.5, 3.6.1.6, 3.6.1.42
   ATP + 2 H2O => AMP + 2 H+ + 2 Pi  (extracellular)
   Genes: ENTPD1 or CANT1 or ENTPD5 or ENTPD4 or ENTPD6

102. HMR_8477
   ADP + dCMP + H+ <=> ATP + deoxycytidine  (mitochondria)
   Genes: DCK

103. HMR_8482, EC 1.8.1.9
   H+ + NADPH + oxidized thioredoxin => NADP+ + thioredoxin  (mitochondria)
   Genes: TXNRD2 or TXNRD3 or TXNRD1

104. HMR_8483, EC 3.6.1.23
   dUTP + H2O => dUMP + H+ + PPi  (nucleus)
   Genes: DUT

105. HMR_8485, EC 3.6.1.6
   H2O + UDP => H+ + Pi + UMP  (Golgi apparatus)
   Genes: CANT1 or ENTPD4 or ENTPD6

106. HMR_8486, EC 2.4.2.1
   adenosine + Pi <=> adenine + ribose-1-phosphate  (cytosol)
   Genes: PNP

107. HMR_8487, EC 3.1.3.5
   H2O + UMP => Pi + uridine  (extracellular)
   Genes: NT5C3A or NT5E

108. HMR_8488, EC 3.6.1.19
   H2O + XTP => H+ + PPi + xanthosine-5-phosphate  (cytosol)
   Genes: ITPA

109. HMR_8489, EC 3.6.1.19
   H2O + ITP => H+ + IMP + PPi  (cytosol)
   Genes: ITPA

110. HMR_4640, EC 2.7.4.4, 2.7.4.9
   ATP + dUMP => ADP + dUDP  (mitochondria)
   Genes: DTYMK
   Evidence: PMID 13363863

111. HMR_6625, EC 2.7.1.21
   ATP + deoxyuridine => ADP + dUMP + H+  (mitochondria)
   Genes: TK2

112. HMR_6626, EC 3.1.3.-
   dUMP + H2O => deoxyuridine + Pi  (mitochondria)
   Genes: NT5C or NT5M

Genes: DUT, ITPA, CMPK1, DTYMK, ENTPD1, CMPK2, TK1, ADK, DCK, DNM2, DNM1L, EEF1A2, DNM1, EFL1, EEF1A1, GFM2, EEF2, GFM1, CANT1, TUFM, ENTPD5, ENTPD4, ENTPD6, UCK1, UCK2, UCKL1, PAPSS1, PAPSS2, TK2, DCTD, DCTPP1, DGUOK, ADA, UPP1, GART, NT5C, NT5M, POLE4, POLE3, POLD1, POLD3, POLD2, POLD4, POLA2, POLA1, POLE2, POLE, REV3L, POLQ, POLB, POLI, RFC5, TENT4A, POLK, POLM, MYBBP1A, POLG, POLL, POLH, POLG2, POLR3G, POLR3GL, PAPOLA, PAPOLG, TENT2, TUT7, TUT4, TUT1, ENSG00000181222, ENSG00000284832, POLR3E, ENSG00000284282, POLR1H, ENSG00000206502, ENSG00000224859, ENSG00000233795, ENSG00000235176, ENSG00000235443, ENSG00000236808, ENSG00000236949, POLR2J, POLR3B, POLR2B, POLR1A, POLR2E, POLRMT, POLR2F, POLR3H, POLR2C, POLR2I, MTPAP, POLR1B, POLR3F, POLR1E, POLR2D, POLR2K, POLR3A, POLR3K, POLR2H, POLR2G, POLR3D, POLR1C, POLR2L, POLR3C, ENSG00000186184, RAD1, RAD9A, ENSG00000164053, TREX1, NT5C2, NT5C3A, NT5E, NT5C3B, AK5, AK3, NME1-NME2, NME3, NME7, NME6, NME1, NME2, AK9, PDE4A, PDE8A, ENSG00000112541, IL18BP, PDE6D, PDE7A, NUDT5, ADPRM, NUDT9, TXNRD2, TXNRD3, TXNRD1, PNP